Reactions with no subsystem in Escherichia coli str. K-12 substr. W3110 (genome 316407.41) (part 1 of 4)
Subsystem of BiGGr 316407_41, a genome-scale metabolic model of Escherichia coli str. K-12 substr. W3110 (genome 316407.41). It holds 579 reactions and 266 genes.

reaction | equation | compartment | EC | gene rule | PMID
Glycogen synthase (ADPGlc) | ADP alpha-D-glucoside(2-) => ADP(3-) + Glycogen + hydron | cytosol | - | IHCJIIMH_03774 | -
Glycogen phosphorylase | Glycogen + phosphate => D-glucopyranose 1-phosphate(2-) | cytosol | - | IHCJIIMH_03775 or IHCJIIMH_03785 | -
Maltodextrin phosphorylase (maltoheptaose) | Maltoheptaose + phosphate <=> D-glucopyranose 1-phosphate(2-) + Maltohexaose | cytosol | - | IHCJIIMH_03785 | -
Maltodextrin phosphorylase (maltohexaose) | Maltohexaose + phosphate <=> D-glucopyranose 1-phosphate(2-) + Maltopentaose | cytosol | - | IHCJIIMH_03785 | -
Maltodextrin glucosidase (maltopentaose) | H2O + Maltopentaose => D-glucopyranose + Maltotetraose | cytosol | - | IHCJIIMH_00311 | -
Maltodextrin glucosidase (maltotetraose) | H2O + Maltotetraose => D-glucopyranose + Maltotriose | cytosol | - | IHCJIIMH_00311 | -
Maltodextrin glucosidase (maltotriose) | H2O + Maltotriose => D-glucopyranose + maltose | cytosol | - | IHCJIIMH_00311 | -
Amylomaltase (maltopentaose) | maltose + Maltopentaose => D-glucopyranose + Maltohexaose | cytosol | - | IHCJIIMH_03786 | -
Maltodextrin glucosidase (maltohexaose) | H2O + Maltohexaose => D-glucopyranose + Maltopentaose | cytosol | - | IHCJIIMH_00311 | -
Maltodextrin phosphorylase (maltopentaose) | Maltopentaose + phosphate <=> D-glucopyranose 1-phosphate(2-) + Maltotetraose | cytosol | - | IHCJIIMH_03785 | -
Amylomaltase (maltotetraose) | maltose + Maltotetraose => D-glucopyranose + Maltopentaose | cytosol | - | IHCJIIMH_03786 | -
Amylomaltase (maltohexaose) | maltose + Maltohexaose => D-glucopyranose + Maltoheptaose | cytosol | - | IHCJIIMH_03786 | -
Maltodextrin glucosidase (maltoheptaose) | H2O + Maltoheptaose => D-glucopyranose + Maltohexaose | cytosol | - | IHCJIIMH_00311 | -
Amylomaltase (maltotriose) | maltose + Maltotriose => D-glucopyranose + Maltotetraose | cytosol | - | IHCJIIMH_03786 | -
1,4-alpha-glucan branching enzyme (glycogen -> bglycogen) | Glycogen => Branching glycogen | cytosol | - | IHCJIIMH_03771 | -
Glycogen phosphorylase | Branching glycogen + phosphate => D-glucopyranose 1-phosphate(2-) | cytosol | - | IHCJIIMH_03785 or IHCJIIMH_03775 | -
1,4-alpha-glucan branching enzyme (glycogen -> bglycogen) | Branching glycogen => Glycogen | cytosol | - | IHCJIIMH_03772 | -
Biomass reaction | 0.000223 (6R)-10-formyltetrahydrofolate(2-) [cytosol] + 0.000223 2-demethylmenaquinol-8 [cytosol] + 2.5e-05 di-mu-sulfido-diiron(2+) [cytosol] + 0.000248 tetra-mu3-sulfido-tetrairon(2+) [cytosol] + 0.000223 5-Methyltetrahydrofolate [cytosol] + 0.000279 acetyl-CoA(4-) [cytosol] + 0.000223 cobamamide [cytosol] + 0.499149 L-alanine [cytosol] + 0.000223 (S)-S-adenosyl-L-methionine [cytosol] + 0.28742 L-argininium(1+) [cytosol] + 0.234232 L-asparagine [cytosol] + 0.234232 L-aspartate(1-) [cytosol] + 75.5522 ATP(4-) [cytosol] + 2e-06 biotinate [cytosol] + 0.004952 calcium(2+) [cytosol] + 0.000223 chorismate(2-) [cytosol] + 0.004952 chloride [cytosol] + 0.002944 Cardiolipin (tetrahexadecanoyl, n-C16:0) [periplasm] + 0.00229 Cardiolipin (tetrahexadec-9-enoyl, n-C16:1) [periplasm] + 0.00118 Cardiolipin (tetraoctadec-11-enoyl, n-C18:1) [periplasm] + 0.000168 coenzyme A(4-) [cytosol] + 2.4e-05 cobalt(2+) [cytosol] + 0.008151 Core oligosaccharide lipid A [extracellular space] + 0.129799 CTP(4-) [cytosol] + 0.000674 copper(2+) [cytosol] + 0.088988 L-cysteine zwitterion [cytosol] + 0.024805 dATP(4-) [cytosol] + 0.025612 dCTP(4-) [cytosol] + 0.025612 dGTP(4-) [cytosol] + 0.024805 dTTP(4-) [cytosol] + 0.000223 enterobactin [cytosol] + 0.000223 FAD [cytosol] + 0.006388 iron(2+) [cytosol] + 0.007428 iron(3+) [cytosol] + 0.255712 L-glutamine [cytosol] + 0.255712 L-glutamate(1-) [cytosol] + 0.595297 glycine [cytosol] + 0.154187 Glycogen [cytosol] + 0.000223 glutathionate(1-) [cytosol] + 0.209121 GTP(4-) [cytosol] + 70.0288 H2O [cytosol] + 0.000223 ferroheme o(2-) [cytosol] + 0.092056 L-histidine zwitterion [cytosol] + 0.282306 L-isoleucine zwitterion [cytosol] + 0.18569 potassium(1+) [cytosol] + 0.437778 L-leucine zwitterion [cytosol] + 3e-06 Lipoate (protein bound) [cytosol] + 0.333448 L-lysinium(1+) [cytosol] + 3.1e-05 malonyl-CoA(5-) [cytosol] + 0.149336 L-methionine [cytosol] + 0.008253 magnesium(2+) [cytosol] + 0.000223 (6R)-5,10-methylenetetrahydrofolate(2-) [cytosol] + 0.000658 manganese(2+) [cytosol] + 7e-06 molybdate [cytosol] + 7e-06 Molybdopterin cytosine dinucleotide [cytosol] + 7e-06 Molybdopterin guanine dinucleotide [cytosol] + 0.000223 menaquinol-8 [cytosol] + 0.001345 Two linked disacharide tripeptide murein units (uncrosslinked, middle of chain) [periplasm] + 0.000605 Two disacharide linked murein units, tripeptide crosslinked tetrapeptide (A2pm->D-ala) (middle of chain) [periplasm] + 0.005381 Two linked disacharide tetrapeptide murein units (uncrosslinked, middle of chain) [periplasm] + 0.005448 Two disacharide linked murein units, tetrapeptide corsslinked tetrapeptide (A2pm->D-ala) (middle of chain) [periplasm] + 0.000673 Three disacharide linked murein units (tetrapeptide crosslinked tetrapeptide (A2pm->D-ala) & tetrapeptide corsslinked tetrapeptide (A2pm->D-ala)) (middle of chain) [periplasm] + 0.001787 NAD(1-) [cytosol] + 4.5e-05 NADH(2-) [cytosol] + 0.000112 NADP(3-) [cytosol] + 0.000335 NADPH(4-) [cytosol] + 0.012379 ammonium [cytosol] + 0.000307 nickel(2+) [cytosol] + 0.044164 1,2-dihexadecanoyl-sn-glycero-3-phosphoethanolamine zwitterion [periplasm] + 0.03435 Phosphatidylethanolamine (dihexadec-9enoyl, n-C16:1) [periplasm] + 0.017704 Phosphatidylethanolamine (dioctadec-11-enoyl, n-C18:1) [periplasm] + 0.010599 Phosphatidylglycerol (dihexadecanoyl, n-C16:0) [periplasm] + 0.008244 Phosphatidylglycerol (dihexadec-9-enoyl, n-C16:1) [periplasm] + 0.004249 Phosphatidylglycerol (dioctadec-11-enoyl, n-C18:1) [periplasm] + 0.180021 L-phenylalanine zwitterion [cytosol] + 0.000223 ferroheme b(2-) [cytosol] + 0.214798 L-proline [cytosol] + 0.03327 1,4-butanediammonium [cytosol] + 0.000223 pyridoxal 5'-phosphate(2-) [cytosol] + 0.000223 ubiquinol-8 [cytosol] + 0.000223 riboflavin [cytosol] + 0.209684 L-serine [cytosol] + 0.000223 siroheme(8-) [cytosol] + 0.004126 sulfate [cytosol] + 0.006744 spermidine(3+) [cytosol] + 9.8e-05 succinyl-CoA(5-) [cytosol] + 0.000223 (6S)-5,6,7,8-tetrahydrofolate(2-) [cytosol] + 0.000223 thiamine(1+) diphosphate(3-) [cytosol] + 0.246506 L-threonine zwitterion [cytosol] + 0.055234 L-tryptophan zwitterion [cytosol] + 0.133993 L-tyrosine [cytosol] + 5.5e-05 ditrans,polycis-undecaprenyl diphosphate(3-) [cytosol] + 0.140101 UTP(4-) [cytosol] + 0.411184 L-valine zwitterion [cytosol] + 0.000324 zinc(2+) [cytosol] => 75.3772 ADP(3-) [cytosol] + 75.3772 hydron [cytosol] + 75.3732 phosphate [cytosol] + 0.749831 diphosphate(3-) [cytosol] | several | - | - | -
Ribonucleoside-diphosphate reductase (ADP) | ADP(3-) + Reduced thioredoxin => dADP(3-) + H2O + Oxidized thioredoxin | cytosol | - | (IHCJIIMH_02518 and IHCJIIMH_02161 and IHCJIIMH_02162) or (IHCJIIMH_03409 and IHCJIIMH_02161 and IHCJIIMH_02162) | -
Thioredoxin reductase (NADPH) | hydron + NADPH(4-) + Oxidized thioredoxin => NADP(3-) + Reduced thioredoxin | cytosol | - | (IHCJIIMH_00796 and IHCJIIMH_03409) or (IHCJIIMH_02518 and IHCJIIMH_00796) | -
Ribonucleoside-diphosphate reductase (CDP) | CDP(3-) + Reduced thioredoxin => dCDP(3-) + H2O + Oxidized thioredoxin | cytosol | - | (IHCJIIMH_03409 and IHCJIIMH_02161 and IHCJIIMH_02162) or (IHCJIIMH_02518 and IHCJIIMH_02161 and IHCJIIMH_02162) | -
Ribonucleoside-diphosphate reductase (UDP) | Reduced thioredoxin + UDP(3-) => dUDP(3-) + H2O + Oxidized thioredoxin | cytosol | - | (IHCJIIMH_03409 and IHCJIIMH_02161 and IHCJIIMH_02162) or (IHCJIIMH_02161 and IHCJIIMH_02162 and IHCJIIMH_02518) | -
Phosphoadenylyl-sulfate reductase (thioredoxin) | 3'-phosphonato-5'-adenylyl sulfate(4-) + Reduced thioredoxin => 2 hydron + adenosine 3',5'-bismonophosphate(4-) + sulfite + Oxidized thioredoxin | cytosol | - | (IHCJIIMH_02518 and IHCJIIMH_02692) or (IHCJIIMH_03409 and IHCJIIMH_02692) | -
FMN adenylyltransferase | ATP(4-) + FMN + hydron => FAD + diphosphate(3-) | cytosol | - | IHCJIIMH_00022 | -
Glutamyl-tRNA reductase | L-Glutamyl-tRNA(Glu) + hydron + NADPH(4-) => (S)-4-amino-5-oxopentanoic acid + NADP(3-) + TRNA (Glu) | cytosol | - | IHCJIIMH_01151 | -
Glutamyl-tRNA synthetase | ATP(4-) + L-glutamate(1-) + TRNA (Glu) => adenosine 5'-monophosphate(2-) + L-Glutamyl-tRNA(Glu) + diphosphate(3-) | cytosol | - | IHCJIIMH_02332 | -
glutamate dehydrogenase (NADP) | L-glutamate(1-) + H2O + NADP(3-) <=> 2-oxoglutarate(2-) + hydron + NADPH(4-) + ammonium | cytosol | - | IHCJIIMH_01689 or (IHCJIIMH_03114 and IHCJIIMH_03113) | -
Beta-ketoacyl-ACP synthase | Acetyl-ACP + hydron + Malonyl-[acyl-carrier protein] => Acyl carrier protein + Acetoacetyl-ACP + CO2 | cytosol | - | IHCJIIMH_02255 or IHCJIIMH_01003 | -
Acyl-[acyl-carrier-protein] synthetase (n-C14:0) | Acyl carrier protein + ATP(4-) + tetradecanoate => adenosine 5'-monophosphate(2-) + Myristoyl-ACP (n-C14:0ACP) + diphosphate(3-) | cytosol | - | IHCJIIMH_01002 and IHCJIIMH_02767 | -
Endotoxin Synthesis (myristoyl transferase) | KDO(2)-lipid IV(A) with laurate + Myristoyl-ACP (n-C14:0ACP) => Acyl carrier protein + (Kdo)2-lipid A(6-) (E. coli) | cytosol | - | IHCJIIMH_01783 | -
Malonyl-CoA-ACP transacylase | Acyl carrier protein + malonyl-CoA(5-) <=> coenzyme A(4-) + Malonyl-[acyl-carrier protein] | cytosol | - | IHCJIIMH_01002 and IHCJIIMH_01000 | -
Malonyl-ACP decarboxylase | hydron + Malonyl-[acyl-carrier protein] => Acetyl-ACP + CO2 | cytosol | - | IHCJIIMH_02255 | -
Acetyl-CoA ACP transacylase | Acyl carrier protein + acetyl-CoA(4-) <=> Acetyl-ACP + coenzyme A(4-) | cytosol | - | IHCJIIMH_01002 and IHCJIIMH_00999 | -
Acyl-carrier protein synthase | Apoprotein + coenzyme A(4-) => Acyl carrier protein + hydron + adenosine 3',5'-bismonophosphate(4-) | cytosol | - | IHCJIIMH_02499 or IHCJIIMH_03728 | -
Acyl-[acyl-carrier-protein] synthetase  (n-C14:1) | Acyl carrier protein + ATP(4-) + myristoleate => adenosine 5'-monophosphate(2-) + diphosphate(3-) + Cis-tetradec-7-enoyl-[acyl-carrier protein] (n-C14:1) | cytosol | - | IHCJIIMH_01002 and IHCJIIMH_02767 | -
3-oxoacyl-[acyl-carrier-protein] synthase (n-C16:1) | hydron + Malonyl-[acyl-carrier protein] + Cis-tetradec-7-enoyl-[acyl-carrier protein] (n-C14:1) => 3-oxo-cis-palm-9-eoyl-[acyl-carrier protein] + Acyl carrier protein + CO2 | cytosol | - | IHCJIIMH_02255 | -
3-oxoacyl-[acyl-carrier-protein] reductase (n-C16:1) | 3-oxo-cis-palm-9-eoyl-[acyl-carrier protein] + hydron + NADPH(4-) => (R)-3-hydroxy-cis-palm-9-eoyl-[acyl-carrier protein] + NADP(3-) | cytosol | - | IHCJIIMH_01001 | -
3-hydroxyacyl-[acyl-carrier-protein] dehydratase (n-C16:1) | (R)-3-hydroxy-cis-palm-9-eoyl-[acyl-carrier protein] => H2O + Trans-3-cis-9-palmitoleoyl-[acyl-carrier protein] | cytosol | - | IHCJIIMH_00862 or IHCJIIMH_00174 | -
Enoyl-[acyl-carrier-protein] reductase (NADH) (n-C16:1) | hydron + NADH(2-) + Trans-3-cis-9-palmitoleoyl-[acyl-carrier protein] => Cis-hexadec-9-enoyl-[acyl-carrier protein] (n-C16:1) + NAD(1-) | cytosol | - | IHCJIIMH_01239 | -
Endotoxin Synthesis (palmitoleoyl ACP) | Cis-hexadec-9-enoyl-[acyl-carrier protein] (n-C16:1) + (KDO)2-lipid IVA(6-) => Acyl carrier protein + KDO(2)-lipid IV(A) with palmitoleoyl | cytosol | - | IHCJIIMH_02310 | -
Acyl-[acyl-carrier-protein] synthetase  (n-C16:0) | Acyl carrier protein + ATP(4-) + hexadecanoate => adenosine 5'-monophosphate(2-) + Palmitoyl-ACP (n-C16:0ACP) + diphosphate(3-) | cytosol | - | IHCJIIMH_01002 and IHCJIIMH_02767 | -
Glycerol-3-phosphate acyltransferase (C16:0) | sn-glycerol 3-phosphate(2-) + Palmitoyl-ACP (n-C16:0ACP) => 1-palmitoyl-sn-glycerol 3-phosphate(2-) + Acyl carrier protein | cytosol | - | IHCJIIMH_01002 and IHCJIIMH_03962 | -
1-hexadecanoyl-sn-glycerol 3-phosphate O-acyltransferase (n-C16:0) | 1-palmitoyl-sn-glycerol 3-phosphate(2-) + Palmitoyl-ACP (n-C16:0ACP) => Acyl carrier protein + 1,2-dihexadecanoyl-sn-glycerol-3-phosphate(2-) | cytosol | - | IHCJIIMH_02924 | -
Acyl-[acyl-carrier-protein] synthetase  (n-C16:1) | Acyl carrier protein + ATP(4-) + palmitoleate => adenosine 5'-monophosphate(2-) + Cis-hexadec-9-enoyl-[acyl-carrier protein] (n-C16:1) + diphosphate(3-) | cytosol | - | IHCJIIMH_02767 and IHCJIIMH_01002 | -
3-oxoacyl-[acyl-carrier-protein] synthase (n-C18:1) | hydron + Cis-hexadec-9-enoyl-[acyl-carrier protein] (n-C16:1) + Malonyl-[acyl-carrier protein] => 3-oxo-cis-vacc-11-enoyl-[acyl-carrier protein] + Acyl carrier protein + CO2 | cytosol | - | IHCJIIMH_01003 | -
3-oxoacyl-[acyl-carrier-protein] reductase (n-C18:1) | 3-oxo-cis-vacc-11-enoyl-[acyl-carrier protein] + hydron + NADPH(4-) => (R)-3-hydroxy-cis-vacc-11-enoyl-[acyl-carrier protein] + NADP(3-) | cytosol | - | IHCJIIMH_01001 | -
3-hydroxyacyl-[acyl-carrier-protein] dehydratase (n-C18:1) | (R)-3-hydroxy-cis-vacc-11-enoyl-[acyl-carrier protein] => H2O + Trans-3-cis-11-vacceoyl-[acyl-carrier protein] | cytosol | - | IHCJIIMH_00862 or IHCJIIMH_00174 | -
Enoyl-[acyl-carrier-protein] reductase (NADH) (n-C18:1) | hydron + NADH(2-) + Trans-3-cis-11-vacceoyl-[acyl-carrier protein] => NAD(1-) + Cis-octadec-11-enoyl-[acyl-carrier protein] (n-C18:1) | cytosol | - | IHCJIIMH_01239 | -
Glycerol-3-phosphate acyltransferase (C18:1) | sn-glycerol 3-phosphate(2-) + Cis-octadec-11-enoyl-[acyl-carrier protein] (n-C18:1) => 1-octadec-11-enoyl-sn-glycerol 3-phosphate + Acyl carrier protein | cytosol | - | IHCJIIMH_01002 and IHCJIIMH_03962 | -
1-octadec-7-enoyl-sn-glycerol 3-phosphate O-acyltransferase (n-C18:1) | 1-octadec-11-enoyl-sn-glycerol 3-phosphate + Cis-octadec-11-enoyl-[acyl-carrier protein] (n-C18:1) => Acyl carrier protein + 1,2-dioctadec-11-enoyl-sn-glycerol 3-phosphate | cytosol | - | IHCJIIMH_02924 | -
UDP-N-acetylglucosamine acyltransferase | (R)-3-Hydroxytetradecanoyl-[acyl-carrier protein] + UDP-N-acetyl-alpha-D-glucosamine(2-) <=> Acyl carrier protein + UDP-3-O-[(3R)-3-hydroxytetradecanoyl]-N-acetylglucosamine(2-) | cytosol | - | IHCJIIMH_01002 and IHCJIIMH_00175 | -
Acyl-[acyl-carrier-protein] synthetase  (n-C18:1) | Acyl carrier protein + ATP(4-) + oleate => adenosine 5'-monophosphate(2-) + Cis-octadec-11-enoyl-[acyl-carrier protein] (n-C18:1) + diphosphate(3-) | cytosol | - | IHCJIIMH_01002 and IHCJIIMH_02767 | -
Acyl-(acyl carrier protein):phosphate acyltransferase (C18:1) | hydron + Cis-octadec-11-enoyl-[acyl-carrier protein] (n-C18:1) + phosphate => Acyl carrier protein + Octadecanoyl-phosphate (n-C18:1) | cytosol | - | IHCJIIMH_01002 and IHCJIIMH_00998 | -
Acyl-[acyl-carrier-protein] synthetase  (n-C10:0) | Acyl carrier protein + ATP(4-) + decanoate => adenosine 5'-monophosphate(2-) + Decanoyl-ACP (n-C10:0ACP) + diphosphate(3-) | cytosol | - | IHCJIIMH_01002 and IHCJIIMH_02767 | -
3-oxoacyl-[acyl-carrier-protein] synthase (n-C12:0) | Decanoyl-ACP (n-C10:0ACP) + hydron + Malonyl-[acyl-carrier protein] => 3-Oxododecanoyl-[acyl-carrier protein] + Acyl carrier protein + CO2 | cytosol | - | IHCJIIMH_01003 or IHCJIIMH_02255 | -
3-oxoacyl-[acyl-carrier-protein] reductase (n-C12:0) | 3-Oxododecanoyl-[acyl-carrier protein] + hydron + NADPH(4-) <=> (R)-3-Hydroxydodecanoyl-[acyl-carrier protein] + NADP(3-) | cytosol | - | IHCJIIMH_01001 | -
3-hydroxyacyl-[acyl-carrier-protein] dehydratase (n-C12:0) | (R)-3-Hydroxydodecanoyl-[acyl-carrier protein] => H2O + Trans-Dodec-2-enoyl-[acyl-carrier protein] | cytosol | - | IHCJIIMH_00174 or IHCJIIMH_00862 | -
Enoyl-[acyl-carrier-protein] reductase (NADPH) (n-C12:0) | hydron + NADPH(4-) + Trans-Dodec-2-enoyl-[acyl-carrier protein] => Dodecanoyl-ACP (n-C12:0ACP) + NADP(3-) | cytosol | - | IHCJIIMH_01239 | -
Endotoxin Synthesis (lauroyl transferase) | Dodecanoyl-ACP (n-C12:0ACP) + (KDO)2-lipid IVA(6-) => Acyl carrier protein + KDO(2)-lipid IV(A) with laurate | cytosol | - | IHCJIIMH_00963 | -
Acyl-[acyl-carrier-protein] synthetase  (n-C8:0) | Acyl carrier protein + ATP(4-) + octanoate => adenosine 5'-monophosphate(2-) + Octanoyl-ACP (n-C8:0ACP) + diphosphate(3-) | cytosol | - | IHCJIIMH_01002 and IHCJIIMH_02767 | -
3-oxoacyl-[acyl-carrier-protein] synthase (n-C10:0) | hydron + Malonyl-[acyl-carrier protein] + Octanoyl-ACP (n-C8:0ACP) => 3-Oxodecanoyl-[acyl-carrier protein] + Acyl carrier protein + CO2 | cytosol | - | IHCJIIMH_02255 or IHCJIIMH_01003 | -
3-oxoacyl-[acyl-carrier-protein] reductase (n-C10:0) | 3-Oxodecanoyl-[acyl-carrier protein] + hydron + NADPH(4-) <=> (R)-3-Hydroxydecanoyl-[acyl-carrier protein] + NADP(3-) | cytosol | - | IHCJIIMH_01001 | -
3-hydroxyacyl-[acyl-carrier-protein] dehydratase (n-C10:0) | (R)-3-Hydroxydecanoyl-[acyl-carrier protein] => H2O + Trans-Dec-2-enoyl-[acyl-carrier protein] | cytosol | - | IHCJIIMH_00862 or IHCJIIMH_00174 | -
Trans-2-decenoyl-ACP isomerase | Trans-Dec-2-enoyl-[acyl-carrier protein] <=> Cis-dec-3-enoyl-[acyl-carrier protein] (n-C10:1) | cytosol | - | IHCJIIMH_00862 | -
3-oxoacyl-[acyl-carrier-protein] synthase (n-C12:1) | Cis-dec-3-enoyl-[acyl-carrier protein] (n-C10:1) + hydron + Malonyl-[acyl-carrier protein] => 3-oxo-cis-dodec-5-enoyl-[acyl-carrier protein] + Acyl carrier protein + CO2 | cytosol | - | IHCJIIMH_02255 | -
3-oxoacyl-[acyl-carrier-protein] reductase (n-C12:1) | 3-oxo-cis-dodec-5-enoyl-[acyl-carrier protein] + hydron + NADPH(4-) => (R)-3-hydroxy-cis-dodec-5-enoyl-[acyl-carrier protein] + NADP(3-) | cytosol | - | IHCJIIMH_01001 | -
3-hydroxyacyl-[acyl-carrier-protein] dehydratase (n-C12:1) | (R)-3-hydroxy-cis-dodec-5-enoyl-[acyl-carrier protein] => H2O + Trans-3-cis-5-dodecenoyl-[acyl-carrier protein] | cytosol | - | IHCJIIMH_00862 or IHCJIIMH_00174 | -
Enoyl-[acyl-carrier-protein] reductase (NADPH) (n-C12:1) | hydron + NADPH(4-) + Trans-3-cis-5-dodecenoyl-[acyl-carrier protein] => Cis-dodec-5-enoyl-[acyl-carrier protein] (n-C12:1) + NADP(3-) | cytosol | - | IHCJIIMH_01239 | -
3-oxoacyl-[acyl-carrier-protein] synthase (n-C14:1) | Cis-dodec-5-enoyl-[acyl-carrier protein] (n-C12:1) + hydron + Malonyl-[acyl-carrier protein] => 3-oxo-cis-myristol-7-eoyl-[acyl-carrier protein] + Acyl carrier protein + CO2 | cytosol | - | IHCJIIMH_02255 | -
3-oxoacyl-[acyl-carrier-protein] reductase (n-C14:1) | 3-oxo-cis-myristol-7-eoyl-[acyl-carrier protein] + hydron + NADPH(4-) => (R)-3-hydroxy-cis-myristol-7-eoyl-[acyl-carrier protein] + NADP(3-) | cytosol | - | IHCJIIMH_01001 | -
3-hydroxyacyl-[acyl-carrier-protein] dehydratase (n-C14:1) | (R)-3-hydroxy-cis-myristol-7-eoyl-[acyl-carrier protein] => H2O + Trans-3-cis-7-myristoleoyl-[acyl-carrier protein] | cytosol | - | IHCJIIMH_00862 or IHCJIIMH_00174 | -
Enoyl-[acyl-carrier-protein] reductase (NADPH) (n-C14:1) | hydron + NADPH(4-) + Trans-3-cis-7-myristoleoyl-[acyl-carrier protein] => NADP(3-) + Cis-tetradec-7-enoyl-[acyl-carrier protein] (n-C14:1) | cytosol | - | IHCJIIMH_01239 | -
Glycerol-3-phosphate acyltransferase (C14:1) | sn-glycerol 3-phosphate(2-) + Cis-tetradec-7-enoyl-[acyl-carrier protein] (n-C14:1) => 1-tetradec-7-enoyl-sn-glycerol 3-phosphate + Acyl carrier protein | cytosol | - | IHCJIIMH_01002 and IHCJIIMH_03962 | -
1-tetradec-7-enoyl-sn-glycerol 3-phosphate O-acyltransferase (n-C14:1) | 1-tetradec-7-enoyl-sn-glycerol 3-phosphate + Cis-tetradec-7-enoyl-[acyl-carrier protein] (n-C14:1) => Acyl carrier protein + 1,2-ditetradec-7-enoyl-sn-glycerol 3-phosphate | cytosol | - | IHCJIIMH_02924 | -
Acyl-[acyl-carrier-protein] synthetase  (n-C18:0) | Acyl carrier protein + ATP(4-) + octadecanoate => adenosine 5'-monophosphate(2-) + Octadecanoyl-ACP (n-C18:0ACP) + diphosphate(3-) | cytosol | - | IHCJIIMH_01002 and IHCJIIMH_02767 | -
Glycerol-3-phosphate acyltransferase (C18:0) | sn-glycerol 3-phosphate(2-) + Octadecanoyl-ACP (n-C18:0ACP) => 1-stearoyl-sn-glycero-3-phosphate(2-) + Acyl carrier protein | cytosol | - | IHCJIIMH_01002 and IHCJIIMH_03962 | -
1-octadecanoyl-sn-glycerol 3-phosphate O-acyltransferase (n-C18:0) | 1-stearoyl-sn-glycero-3-phosphate(2-) + Octadecanoyl-ACP (n-C18:0ACP) => Acyl carrier protein + 1,2-dioctadecanoyl-sn-glycerol 3-phosphate | cytosol | - | IHCJIIMH_02924 | -
Acyl-[acyl-carrier-protein] synthetase  (n-C12:0) | Acyl carrier protein + ATP(4-) + dodecanoate => adenosine 5'-monophosphate(2-) + Dodecanoyl-ACP (n-C12:0ACP) + diphosphate(3-) | cytosol | - | IHCJIIMH_01002 and IHCJIIMH_02767 | -
1-tetradecanoyl-sn-glycerol 3-phosphate O-acyltransferase (n-C12:0) | 1-lauroyl-sn-glycerol 3-phosphate(2-) + Dodecanoyl-ACP (n-C12:0ACP) => Acyl carrier protein + 1,2-didodecanoyl-sn-glycerol 3-phosphate | cytosol | - | IHCJIIMH_02924 | -
Phosphatidate phosphatase (n-C12:0) | H2O + 1,2-didodecanoyl-sn-glycerol 3-phosphate => 1,2-dilauroyl-sn-glycerol + phosphate | cytosol | - | IHCJIIMH_01228 | -
Diacylglycerol kinase (n-C12:0) | 1,2-dilauroyl-sn-glycerol + ATP(4-) => ADP(3-) + hydron + 1,2-didodecanoyl-sn-glycerol 3-phosphate | cytosol | - | IHCJIIMH_03963 | -
CDP-diacylglycerol synthetase (n-C12:0) | CTP(4-) + hydron + 1,2-didodecanoyl-sn-glycerol 3-phosphate => CDP-1,2-didodecanoylglycerol + diphosphate(3-) | cytosol | - | IHCJIIMH_01331 | -
Phosphatidylglycerol synthase (n-C12:0) | CDP-1,2-didodecanoylglycerol + sn-glycerol 3-phosphate(2-) => cytidine 5'-monophosphate(2-) + hydron + Phosphatidylglycerophosphate (didodecanoyl, n-C12:0) | cytosol | - | IHCJIIMH_01839 | -
Phosphatidylglycerol phosphate phosphatase (n-C14:0) | H2O + Phosphatidylglycerophosphate (didodecanoyl, n-C12:0) => Phosphatidylglycerol (didodecanoyl, n-C12:0) + phosphate | cytosol | - | IHCJIIMH_00326 or IHCJIIMH_01228 | -
Lysophospholipase L2 (acyltransferase, 2-acyl-glycerophosphoglycerol, n-C12:0) | 2-Acyl-sn-glycero-3-phosphoglycerol (n-C12:0) + Phosphatidylglycerol (didodecanoyl, n-C12:0) => Acyl phosphatidylglycerol (n-C12:0) + sn-glycero-3-phosphoglycerol(1-) | cytosol | - | IHCJIIMH_03365 | -
Lysophospholipase L2 (acyltransferase, 2-acyl-glycerophosphoethanolamine, n-C12:0) | 2-Acyl-sn-glycero-3-phosphoethanolamine (n-C12:0) + Phosphatidylglycerol (didodecanoyl, n-C12:0) => Acyl phosphatidylglycerol (n-C12:0) + glycerophosphatidylethanolamine | cytosol | - | IHCJIIMH_03365 | -
FAD reductase | FAD + hydron + NADH(2-) => FADH2(2-) + NAD(1-) | cytosol | - | IHCJIIMH_03348 | -
Fe(III) reduction | FADH2(2-) + 2 iron(3+) => FAD + 2 iron(2+) + 2 hydron | cytosol | - | IHCJIIMH_03348 | -
Sirohydrochlorin ferrochelatase | iron(2+) + Sirohydrochlorin => 3 hydron + siroheme(8-) | cytosol | - | IHCJIIMH_03833 | -
FMN reductase | FMN + hydron + NADPH(4-) => FMNH2(2-) + NADP(3-) | cytosol | - | IHCJIIMH_03348 or IHCJIIMH_00845 or (IHCJIIMH_02694 and IHCJIIMH_02693) | -
FMNH2-dependent monooxygenase | FMNH2(2-) + isethionate + dioxygen => FMN + (Z)-1,2-ethenediol + H2O + hydron + sulfite | cytosol | - | IHCJIIMH_00843 | -
Acid phosphatase (FMN) | FMN + H2O => phosphate + riboflavin | cytosol | - | IHCJIIMH_03377 or IHCJIIMH_00354 or IHCJIIMH_00752 | -
Riboflavin kinase | ATP(4-) + riboflavin => ADP(3-) + FMN + hydron | cytosol | - | IHCJIIMH_00022 | -
FMN reductase | FMN + hydron + NADH(2-) => FMNH2(2-) + NAD(1-) | cytosol | - | IHCJIIMH_00845 or IHCJIIMH_03348 | -
FMNH2-dependent monooxygenase (ethanesulfonate) | ethanesulfonate + FMNH2(2-) + dioxygen => acetaldehyde + FMN + H2O + hydron + sulfite | cytosol | - | IHCJIIMH_00843 | -
5,10-methylenetetrahydrofolate reductase (NADH) | 2 hydron + (6R)-5,10-methylenetetrahydrofolate(2-) + NADH(2-) => 5-Methyltetrahydrofolate + NAD(1-) | cytosol | - | IHCJIIMH_03245 | -
Methionine synthase | 5-Methyltetrahydrofolate + L-homocysteine zwitterion => hydron + L-methionine + (6S)-5,6,7,8-tetrahydrofolate(2-) | cytosol | - | IHCJIIMH_03937 or IHCJIIMH_03361 | -
Beta-ketoacyl-ACP synthase (2) | acetyl-CoA(4-) + hydron + Malonyl-[acyl-carrier protein] => Acetoacetyl-ACP + CO2 + coenzyme A(4-) | cytosol | - | IHCJIIMH_00999 | -
3-oxoacyl-[acyl-carrier-protein] reductase (n-C4:0) | Acetoacetyl-ACP + hydron + NADPH(4-) <=> (3R)-3-Hydroxyacyl-[acyl-carrier protein] + NADP(3-) | cytosol | - | IHCJIIMH_01001 | -
3-hydroxyacyl-[acyl-carrier-protein] dehydratase (n-C4:0) | (3R)-3-Hydroxyacyl-[acyl-carrier protein] => But-2-enoyl-[acyl-carrier protein] + H2O | cytosol | - | IHCJIIMH_00862 or IHCJIIMH_00174 | -
Enoyl-[acyl-carrier-protein] reductase (NADPH) (n-C4:0) | But-2-enoyl-[acyl-carrier protein] + hydron + NADPH(4-) => Butyryl-ACP (n-C4:0ACP) + NADP(3-) | cytosol | - | IHCJIIMH_01239 | -
3-oxoacyl-[acyl-carrier-protein] synthase (n-C6:0) | Butyryl-ACP (n-C4:0ACP) + hydron + Malonyl-[acyl-carrier protein] => 3-Oxohexanoyl-[acyl-carrier protein] + Acyl carrier protein + CO2 | cytosol | - | IHCJIIMH_01003 or IHCJIIMH_02255 | -
3-oxoacyl-[acyl-carrier-protein] reductase (n-C6:0) | 3-Oxohexanoyl-[acyl-carrier protein] + hydron + NADPH(4-) <=> (R)-3-Hydroxyhexanoyl-[acyl-carrier protein] + NADP(3-) | cytosol | - | IHCJIIMH_01001 | -
3-hydroxyacyl-[acyl-carrier-protein] dehydratase (n-C6:0) | (R)-3-Hydroxyhexanoyl-[acyl-carrier protein] => H2O + Trans-Hex-2-enoyl-[acyl-carrier protein] | cytosol | - | IHCJIIMH_00862 or IHCJIIMH_00174 | -
Enoyl-[acyl-carrier-protein] reductase (NADPH) (n-C6:0) | hydron + NADPH(4-) + Trans-Hex-2-enoyl-[acyl-carrier protein] => Hexanoyl-ACP (n-C6:0ACP) + NADP(3-) | cytosol | - | IHCJIIMH_01239 | -
3-oxoacyl-[acyl-carrier-protein] synthase (n-C8:0) | hydron + Hexanoyl-ACP (n-C6:0ACP) + Malonyl-[acyl-carrier protein] => 3-Oxooctanoyl-[acyl-carrier protein] + Acyl carrier protein + CO2 | cytosol | - | IHCJIIMH_02255 or IHCJIIMH_01003 | -
3-oxoacyl-[acyl-carrier-protein] reductase (n-C8:0) | 3-Oxooctanoyl-[acyl-carrier protein] + hydron + NADPH(4-) <=> (R)-3-Hydroxyoctanoyl-[acyl-carrier protein] + NADP(3-) | cytosol | - | IHCJIIMH_01001 | -
3-hydroxyacyl-[acyl-carrier-protein] dehydratase (n-C8:0) | (R)-3-Hydroxyoctanoyl-[acyl-carrier protein] => H2O + Trans-Oct-2-enoyl-[acyl-carrier protein] | cytosol | - | IHCJIIMH_00862 or IHCJIIMH_00174 | -
Enoyl-[acyl-carrier-protein] reductase (NADPH) (n-C8:0) | hydron + NADPH(4-) + Trans-Oct-2-enoyl-[acyl-carrier protein] => NADP(3-) + Octanoyl-ACP (n-C8:0ACP) | cytosol | - | IHCJIIMH_01239 | -
Fatty-acyl-ACP hydrolase | H2O + Octanoyl-ACP (n-C8:0ACP) => Acyl carrier protein + hydron + octanoate | cytosol | - | IHCJIIMH_00312 | -
CDP-diacylglycerol synthetase (n-C16:1) | CTP(4-) + hydron + 1,2-dihexadec-9-enoyl-sn-glycerol 3-phosphate => CDP-1,2-dihexadec-9-enoylglycerol + diphosphate(3-) | cytosol | - | IHCJIIMH_00169 | -
CDP-Diacylglycerol pyrophostatase (n-C16:1) | CDP-1,2-dihexadec-9-enoylglycerol + H2O => cytidine 5'-monophosphate(2-) + 2 hydron + 1,2-dihexadec-9-enoyl-sn-glycerol 3-phosphate | cytosol | - | IHCJIIMH_03271 | -
Phosphatidate phosphatase (n-C16:1) | H2O + 1,2-dihexadec-9-enoyl-sn-glycerol 3-phosphate => 1,2-di-palmitoleoyl-2-sn-glycerol + phosphate | cytosol | - | IHCJIIMH_01228 | -
Diacylglycerol kinase (n-C16:1) | 1,2-di-palmitoleoyl-2-sn-glycerol + ATP(4-) => ADP(3-) + hydron + 1,2-dihexadec-9-enoyl-sn-glycerol 3-phosphate | cytosol | - | IHCJIIMH_03963 | -
Ribonucleoside-diphosphate reductase (ADP) (glutaredoxin) | ADP(3-) + Glutaredoxin (reduced) => dADP(3-) + Glutaredoxin (oxidized) + H2O | cytosol | - | (IHCJIIMH_02603 and IHCJIIMH_02604 and IHCJIIMH_00973) or (IHCJIIMH_02603 and IHCJIIMH_02604 and IHCJIIMH_03582) or (IHCJIIMH_00757 and IHCJIIMH_02603 and IHCJIIMH_02604) or (IHCJIIMH_02603 and IHCJIIMH_02604 and IHCJIIMH_01581) | -
Glutaredoxin reductase | Glutaredoxin (oxidized) + 2 glutathionate(1-) => Glutaredoxin (reduced) + glutathione disulfide(2-) | cytosol | - | IHCJIIMH_00973 or IHCJIIMH_03582 or IHCJIIMH_01581 or IHCJIIMH_00757 | -
Ribonucleoside-diphosphate reductase (CDP) (glutaredoxin) | CDP(3-) + Glutaredoxin (reduced) => dCDP(3-) + Glutaredoxin (oxidized) + H2O | cytosol | - | (IHCJIIMH_00757 and IHCJIIMH_02603 and IHCJIIMH_02604) or (IHCJIIMH_02603 and IHCJIIMH_02604 and IHCJIIMH_03582) or (IHCJIIMH_02603 and IHCJIIMH_02604 and IHCJIIMH_00973) or (IHCJIIMH_02603 and IHCJIIMH_02604 and IHCJIIMH_01581) | -
Ribonucleoside-diphosphate reductase (UDP) (glutaredoxin) | Glutaredoxin (reduced) + UDP(3-) => dUDP(3-) + Glutaredoxin (oxidized) + H2O | cytosol | - | (IHCJIIMH_00757 and IHCJIIMH_02603 and IHCJIIMH_02604) or (IHCJIIMH_02603 and IHCJIIMH_02604 and IHCJIIMH_03582) or (IHCJIIMH_02603 and IHCJIIMH_02604 and IHCJIIMH_01581) or (IHCJIIMH_02603 and IHCJIIMH_02604 and IHCJIIMH_00973) | -
Phosphoadenylyl-sulfate reductase (glutaredoxin) | Glutaredoxin (reduced) + 3'-phosphonato-5'-adenylyl sulfate(4-) => Glutaredoxin (oxidized) + 2 hydron + adenosine 3',5'-bismonophosphate(4-) + sulfite | cytosol | - | (IHCJIIMH_03582 and IHCJIIMH_02692) or (IHCJIIMH_00757 and IHCJIIMH_02692) or (IHCJIIMH_00973 and IHCJIIMH_02692) or (IHCJIIMH_01581 and IHCJIIMH_02692) | -
CDP-diacylglycerol synthetase (n-C18:1) | CTP(4-) + hydron + 1,2-dioctadec-11-enoyl-sn-glycerol 3-phosphate => CDP-1,2-dioctadec-11-enoylglycerol + diphosphate(3-) | cytosol | - | IHCJIIMH_00169 | -
CDP-Diacylglycerol pyrophostatase (n-C18:1) | CDP-1,2-dioctadec-11-enoylglycerol + H2O => cytidine 5'-monophosphate(2-) + 2 hydron + 1,2-dioctadec-11-enoyl-sn-glycerol 3-phosphate | cytosol | - | IHCJIIMH_03271 | -
Phosphatidate phosphatase (n-C18:1) | H2O + 1,2-dioctadec-11-enoyl-sn-glycerol 3-phosphate => 1,2-di-[(11Z)-octadecenoyl]glycerol + phosphate | cytosol | - | IHCJIIMH_01228 | -
Diacylglycerol kinase (n-C18:1) | 1,2-di-[(11Z)-octadecenoyl]glycerol + ATP(4-) => ADP(3-) + hydron + 1,2-dioctadec-11-enoyl-sn-glycerol 3-phosphate | cytosol | - | IHCJIIMH_03963 | -
Enoyl-[acyl-carrier-protein] reductase (NADH) (n-C14:1) | hydron + NADH(2-) + Trans-3-cis-7-myristoleoyl-[acyl-carrier protein] => NAD(1-) + Cis-tetradec-7-enoyl-[acyl-carrier protein] (n-C14:1) | cytosol | - | IHCJIIMH_01239 | -
Fatty-acyl-ACP hydrolase | H2O + Cis-tetradec-7-enoyl-[acyl-carrier protein] (n-C14:1) => Acyl carrier protein + hydron + myristoleate | cytosol | - | IHCJIIMH_00312 | -
Enoyl-[acyl-carrier-protein] reductase (NADPH) (n-C18:1) | hydron + NADPH(4-) + Trans-3-cis-11-vacceoyl-[acyl-carrier protein] => NADP(3-) + Cis-octadec-11-enoyl-[acyl-carrier protein] (n-C18:1) | cytosol | - | IHCJIIMH_01239 | -
3-oxoacyl-[acyl-carrier-protein] reductase (n-C14:0) | 3-Oxotetradecanoyl-[acyl-carrier protein] + hydron + NADPH(4-) <=> (R)-3-Hydroxytetradecanoyl-[acyl-carrier protein] + NADP(3-) | cytosol | - | IHCJIIMH_01001 | -
UDP-3-O-(3-hydroxymyristoyl)glucosamine acyltransferase | (R)-3-Hydroxytetradecanoyl-[acyl-carrier protein] + UDP-3-O-[(3R)-3-hydroxytetradecanoyl]-alpha-D-glucosamine(1-) => Acyl carrier protein + hydron + UDP-2,3-bis(3-hydroxytetradecanoyl)glucosamine | cytosol | - | IHCJIIMH_00173 | -
UDP-sugar hydrolase | H2O + UDP-2,3-bis(3-hydroxytetradecanoyl)glucosamine => 2 hydron + lipid X(2-) + uridine 5'-monophosphate(2-) | cytosol | - | IHCJIIMH_00429 | -
CDP-diacylglycerol synthetase (n-C14:0) | CTP(4-) + hydron + 1,2-dimyrsitoylphosphatidate(2-) => CDP-1,2-ditetradecanoylglycerol + diphosphate(3-) | cytosol | - | IHCJIIMH_00169 | -
Phosphatidylserine syntase (n-C14:0) | CDP-1,2-ditetradecanoylglycerol + L-serine => cytidine 5'-monophosphate(2-) + hydron + Phosphatidylserine (ditetradecanoyl, n-C14:0) | cytosol | - | IHCJIIMH_02521 | -
Phosphatidylserine decarboxylase (n-C14:0) | hydron + Phosphatidylserine (ditetradecanoyl, n-C14:0) => CO2 + Phosphatidylethanolamine (ditetradecanoyl, n-C14:0) | cytosol | - | IHCJIIMH_04091 | -
CDP-diacylglycerol synthetase (n-C18:0) | CTP(4-) + hydron + 1,2-dioctadecanoyl-sn-glycerol 3-phosphate => CDP-1,2-dioctadecanoylglycerol + diphosphate(3-) | cytosol | - | IHCJIIMH_00169 | -
Phosphatidylglycerol synthase (n-C18:0) | CDP-1,2-dioctadecanoylglycerol + sn-glycerol 3-phosphate(2-) => cytidine 5'-monophosphate(2-) + hydron + Phosphatidylglycerophosphate (dioctadecanoyl, n-C18:0) | cytosol | - | IHCJIIMH_01839 | -
Phosphatidylglycerol phosphate phosphatase (n-C18:0) | H2O + Phosphatidylglycerophosphate (dioctadecanoyl, n-C18:0) => Phosphatidylglycerol (dioctadecanoyl, n-C18:0) + phosphate | cytosol | - | IHCJIIMH_00326 or IHCJIIMH_01228 | -
Lysophospholipase L2 (acyltransferase, 2-acyl-glycerophosphoglycerol, n-C18:0) | 2-Acyl-sn-glycero-3-phosphoglycerol (n-C18:0) + Phosphatidylglycerol (dioctadecanoyl, n-C18:0) => Acyl phosphatidylglycerol (n-C18:0) + sn-glycero-3-phosphoglycerol(1-) | cytosol | - | IHCJIIMH_03365 | -
Lysophospholipase L2 (acyltransferase, 2-acyl-glycerophosphoethanolamine, n-C18:0) | 2-octadecanoyl-sn-glycero-3-phosphoethanolamine + Phosphatidylglycerol (dioctadecanoyl, n-C18:0) => Acyl phosphatidylglycerol (n-C18:0) + glycerophosphatidylethanolamine | cytosol | - | IHCJIIMH_03365 | -
CDP-diacylglycerol synthetase (n-C14:1) | CTP(4-) + hydron + 1,2-ditetradec-7-enoyl-sn-glycerol 3-phosphate => CDP-1,2-ditetradec-7-enoylglycerol + diphosphate(3-) | cytosol | - | IHCJIIMH_00169 | -
CDP-Diacylglycerol pyrophostatase (n-C14:1) | CDP-1,2-ditetradec-7-enoylglycerol + H2O => cytidine 5'-monophosphate(2-) + 2 hydron + 1,2-ditetradec-7-enoyl-sn-glycerol 3-phosphate | cytosol | - | IHCJIIMH_03271 | -
Phosphatidate phosphatase (n-C14:1) | H2O + 1,2-ditetradec-7-enoyl-sn-glycerol 3-phosphate => 1,2-di-(7Z-tetradecenoyl)-sn-glycerol + phosphate | cytosol | - | IHCJIIMH_01228 | -
Diacylglycerol kinase (n-C14:1) | 1,2-di-(7Z-tetradecenoyl)-sn-glycerol + ATP(4-) => ADP(3-) + hydron + 1,2-ditetradec-7-enoyl-sn-glycerol 3-phosphate | cytosol | - | IHCJIIMH_03963 | -
Enoyl-[acyl-carrier-protein] reductase (NADH) (n-C18:0) | hydron + NADH(2-) + Trans-octadec-2-enoyl-[acyl-carrier protein] => NAD(1-) + Octadecanoyl-ACP (n-C18:0ACP) | cytosol | - | IHCJIIMH_01239 | -
Acyl-(acyl carrier protein):phosphate acyltransferase (C18:0) | hydron + Octadecanoyl-ACP (n-C18:0ACP) + phosphate => Acyl carrier protein + Octadecanoyl-phosphate (n-C18:0) | cytosol | - | IHCJIIMH_01002 and IHCJIIMH_00998 | -